One subsystem of GCA_051201525.1 (dienerlab/2026_strain_course), a genome-scale metabolic model of an organism or community that the file does not name: 6 reactions and 4 genes.

- 2-Oxoglutarate + L-Leucine ⇌ L-Glutamate + 4MOP in the cytosol. L-Leucine:2-oxoglutarate aminotransferase (EC 2.6.1.42), encoded by CP170812_1_192.
- 2-Oxoglutarate + L-Valine ⇌ L-Glutamate + 3-Methyl-2-oxobutanoate in the cytosol. L-Valine:2-oxoglutarate aminotransferase (EC 2.6.1.42), encoded by CP170812_1_192.
- 2-Oxoglutarate + L-Isoleucine ⇌ L-Glutamate + 3MOP in the cytosol. L-Isoleucine:2-oxoglutarate aminotransferase (EC 2.6.1.42), encoded by CP170812_1_192.
- HMG-CoA → Acetyl-CoA + Acetoacetate in the cytosol. (S)-3-hydroxy-3-methylglutaryl-CoA acetoacetate-lyase (acetyl-CoA-forming) (EC 4.1.3.4), encoded by CP170812_1_572.
- H+ + FAD + Isovaleryl-CoA → FADH2 + Dimethylacryloyl-CoA in the cytosol. 3-Methylbutanoyl-CoA:(acceptor) 2,3-oxidoreductase (EC 1.3.8.4), encoded by CP170812_1_1184 or CP170812_1_997.
- 3-Hydroxy-3-(4-methylpent-3-en-1-yl)glutaryl-CoA ⇌ Acetate + 7-Methyl-3-oxo-6-octenoyl-CoA in the cytosol. 3-hydroxy-3-(4-methylpent-3-en-1-yl)glutaryl-CoA acetate-lyase (7-methyl-3-oxooct-6-enoyl-CoA-forming) (EC 4.1.3.4), encoded by CP170812_1_572.

Genes: CP170812_1_192, CP170812_1_572, CP170812_1_1184, CP170812_1_997

Subsystem: L-leucine degradation I